One subsystem of Stanieria-Cyanosphaera (paromita98/RECONSTRUCTION-OF-GENOME-SCALE-METABOLIC-MODEL), a genome-scale metabolic model of Stanieria cyanosphaera: 18 reactions and 3 genes.

reaction | equation | compartment | EC | gene rule | PMID
L-Leucine:2-oxoglutarate aminotransferase | 2-Oxoglutarate + L-Leucine <=> L-Glutamate + 4MOP | cytosol | 2.6.1.42 | NC_019748_1_2667299_2668189 | -
L-Valine:2-oxoglutarate aminotransferase | 2-Oxoglutarate + L-Valine <=> L-Glutamate + 3-Methyl-2-oxobutanoate | cytosol | 2.6.1.42 | NC_019748_1_2667299_2668189 | -
L-Isoleucine:2-oxoglutarate aminotransferase | 2-Oxoglutarate + L-Isoleucine <=> L-Glutamate + 3MOP | cytosol | 2.6.1.42 | NC_019748_1_2667299_2668189 | -
L-3-Amino-isobutanoate:2-oxoglutarate aminotransferase | 2-Oxoglutarate + L-3-Amino-isobutyrate <=> L-Glutamate + 3-Oxo-2-methylpropanoate | cytosol | 2.6.1.22 | - | -
2-Methyl-3-oxopropanoate:NAD+ oxidoreductase (CoA-propanoylating) | NAD + CoA + 3-Oxo-2-methylpropanoate => CO2 + NADH + Propionyl-CoA | cytosol | 1.2.1.27 | NC_019748_1_2866264_2867790 | -
3-Hydroxy-2-methylpropanoate:NAD+ oxidoreductase | NAD + 3-Hydroxyisobutyrate <=> H+ + NADH + 3-Oxo-2-methylpropanoate | cytosol | 1.1.1.31 | - | -
3-Oxopropanoate:NAD+ oxidoreductase (decarboxylating, CoA-acetylating) | H2O + NAD + CoA + 3-Oxo-2-methylpropanoate => H+ + NADH + H2CO3 + Propionyl-CoA | cytosol | 1.2.1.27 | NC_019748_1_2866264_2867790 | -
(S)-3-methyl-2-oxopentanoate:NAD+ 2-oxidoreductase (CoA-methylbutanoylating) | NAD + CoA + 3MOP => CO2 + NADH + 2-Methylbutyryl-CoA | cytosol | 1.2.1.25 | NC_019748_1_957376_958320 | -
3-methyl-2-oxobutanoate:NAD+ oxidoreductase (CoA-mehtylpropanoylating) | NAD + CoA + 3-Methyl-2-oxobutanoate => CO2 + NADH + Isobutyryl-CoA | cytosol | 1.2.1.25 | NC_019748_1_957376_958320 | -
4-methyl-2-oxopentanoate:NAD+ oxidoreductase (CoA-mehtylpropanoylating) | NAD + CoA + 4MOP => CO2 + NADH + Isovaleryl-CoA | cytosol | 1.2.1.25 | NC_019748_1_957376_958320 | -
rxn02260 | H2O + 3-Hydroxypropanoyl-CoA => 2 H+ + CoA + Hydracrylic acid | cytosol | 3.1.2.4 | - | -
rxn02261 | H2O + 3-Hydroxypropanoyl-CoA => 2 H+ + CoA + Hydracrylic acid | cytosol | 3.1.2.4 | - | -
2-methyl-branched-chain-acyl-CoA:NAD+ 2-oxidoreductase | H+ + NADH + Tiglyl-CoA => NAD + 2-Methylbutyryl-CoA | cytosol | 1.3.8.5, 1.3.1.52 | - | -
3-Hydroxy-2-methylpropanoyl-CoA hydrolase | H2O + 3-Hydroxyisobutyryl-CoA => 2 H+ + CoA + 3-Hydroxyisobutyrate | cytosol | 3.1.2.4 | - | -
(S)-3-Hydroxyisobutyryl-CoA hydrolase | H2O + (S)-3-Hydroxyisobutyryl-CoA => H+ + CoA + 3-Hydroxyisobutyrate | cytosol | 3.1.2.4 | - | -
3-Hydroxy-2-methylpropanoyl-CoA hydrolase | H2O + 3-Hydroxyisobutyryl-CoA => 2 H+ + CoA + (2R)-3-hydroxy-2-methylpropanoate | cytosol | 3.1.2.4 | - | -
3-Hydroxy-2-methylpropanoate:NAD+ oxidoreductase | NAD + (2R)-3-hydroxy-2-methylpropanoate <=> H+ + NADH + (2S)-2-methyl-3-oxopropanoate | cytosol | 1.1.1.31 | - | -
(S)-Methylmalonate semialdehyde:NAD+ oxidoreductase (CoA-propanoylating) | NAD + CoA + (2S)-2-methyl-3-oxopropanoate => CO2 + NADH + Propionyl-CoA | cytosol | 1.2.1.27 | NC_019748_1_2866264_2867790 | -

Subsystem: L-valine degradation I